A KEGG organism pathway
Organism: Bacillus subtilis subsp. subtilis BSP1 (Prokaryotes > Bacteria > Bacilli > Bacillus)
Projected from a reference pathway through KEGG orthologs, so not all of it need apply to this organism.

## Reaction sequence 1 (genes listed for only part of it)
1. L-Glutamate => 4-Aminobutanoate. Reaction R00261. No gene is listed for this step.
2. 4-Aminobutanoate <=> Succinate semialdehyde. 4-Aminobutanoate + 2-Oxoglutarate <=> Succinate semialdehyde + L-Glutamate (R01648, EC 2.6.1.19). Catalysed by 4-aminobutyrate aminotransferase / (S)-3-amino-2-methylpropionate transaminase / 5-aminovalerate transaminase: A7A1_3088.
3. Succinate semialdehyde => Succinate. Succinate semialdehyde + NAD+ + H2O <=> Succinate + NADH + H+ (R00713, EC 1.2.1.16). Catalysed by succinate-semialdehyde dehydrogenase / glutarate-semialdehyde dehydrogenase: A7A1_3087. Alternatively: Succinate semialdehyde + NADP+ + H2O <=> Succinate + NADPH + H+ (R00714, EC 1.2.1.16, 1.2.1.79). Catalysed by succinate-semialdehyde dehydrogenase / glutarate-semialdehyde dehydrogenase: A7A1_3087.

## Reaction sequence 2 (genes listed for only part of it)
1. Acetyl-CoA <=> Acetoacetyl-CoA. 2 Acetyl-CoA <=> CoA + Acetoacetyl-CoA (R00238, EC 2.3.1.9). Catalysed by acetyl-CoA C-acetyltransferase: A7A1_3625, A7A1_3699.
2. Acetoacetyl-CoA + Acetyl-CoA => (S)-3-Hydroxy-3-methylglutaryl-CoA. Reaction R01978. No gene is listed for this step.
3. (S)-3-Hydroxy-3-methylglutaryl-CoA => Acetoacetate + Acetyl-CoA. (S)-3-Hydroxy-3-methylglutaryl-CoA <=> Acetyl-CoA + Acetoacetate (R01360, EC 4.1.3.4). Catalysed by hydroxymethylglutaryl-CoA lyase: A7A1_0711.
4. Acetoacetate <=> (R)-3-Hydroxybutanoate. (R)-3-Hydroxybutanoate + NAD+ <=> Acetoacetate + NADH + H+ (R01361, EC 1.1.1.30). Catalysed by 3-hydroxybutyrate dehydrogenase: A7A1_2032.
5. From the product of step 3: Acetoacetate => Acetone. Reaction R01366. No gene is listed for this step.

## Further reactions
- Acetoacetate <=> Acetoacetyl-CoA. Succinyl-CoA + Acetoacetate <=> Succinate + Acetoacetyl-CoA (R00410, EC 2.8.3.5). Catalysed by 3-oxoacid CoA-transferase subunit A: A7A1_2030; 3-oxoacid CoA-transferase subunit B: A7A1_2031.
- Acetoacetyl-CoA <=> Acetoacetate. Acetoacetyl-CoA + Acetate <=> Acetoacetate + Acetyl-CoA (R01359, EC 2.8.3.8). Catalysed by acetate CoA/acetoacetate CoA-transferase alpha subunit: A7A1_2844; acetate CoA/acetoacetate CoA-transferase beta subunit: A7A1_2843.
- Succinate <=> Fumarate. Quinone + Succinate <=> Hydroquinone + Fumarate (R02164, EC 1.3.5.1). Catalysed by succinate dehydrogenase flavoprotein subunit: A7A1_1577; succinate dehydrogenase iron-sulfur subunit: A7A1_1578; succinate dehydrogenase cytochrome b subunit: A7A1_1576.
- (R)-Malate <=> Pyruvate. (R)-Malate + NAD+ <=> Pyruvate + CO2 + NADH + H+ (R00215, EC 1.1.1.83). Catalysed by tartrate dehydrogenase/decarboxylase / D-malate dehydrogenase: A7A1_3078.
- Pyruvate => (S)-2-Acetolactate. (S)-2-Acetolactate + CO2 <=> 2 Pyruvate (R00226, EC 2.2.1.6). Catalysed by acetolactate synthase I/II/III large subunit: A7A1_1116, A7A1_1590; acetolactate synthase I/III small subunit: A7A1_1591.
- (S)-2-Acetolactate => (R)-Acetoin. (S)-2-Acetolactate <=> (R)-Acetoin + CO2 (R02948, EC 4.1.1.5). Catalysed by acetolactate decarboxylase: A7A1_1117.
- (R)-Acetoin <=> (R,R)-Butane-2,3-diol. (R,R)-Butane-2,3-diol + NAD+ <=> (R)-Acetoin + NADH + H+ (R02946, EC 1.1.1.4). Catalysed by (R,R)-butanediol dehydrogenase / meso-butanediol dehydrogenase / diacetyl reductase: A7A1_0014.
- Diacetyl => (R)-Acetoin. (R)-Acetoin + NAD+ <=> Diacetyl + NADH + H+ (R02855, EC 1.1.1.303). Catalysed by (R,R)-butanediol dehydrogenase / meso-butanediol dehydrogenase / diacetyl reductase: A7A1_0014.
- Butanoyl-CoA <=> Butanoylphosphate. Butanoyl-CoA + Orthophosphate <=> CoA + Butanoylphosphate (R01174, EC 2.3.1.19). Catalysed by phosphate butyryltransferase: A7A1_3634.
- Butanoyl-CoA => Crotonoyl-CoA. Butanoyl-CoA + FAD <=> FADH2 + Crotonoyl-CoA (R01175, EC 1.3.8.1). Catalysed by butyryl-CoA dehydrogenase: A7A1_2725.
- Butanoyl-CoA <=> Butanoic acid. Butanoyl-CoA + Acetate <=> Butanoic acid + Acetyl-CoA (R01179, EC 2.8.3.8). Catalysed by acetate CoA/acetoacetate CoA-transferase alpha subunit: A7A1_2844; acetate CoA/acetoacetate CoA-transferase beta subunit: A7A1_2843.
- Butanoic acid <=> Butanoylphosphate. ATP + Butanoic acid <=> ADP + Butanoylphosphate (R01688, EC 2.7.2.7). Catalysed by butyrate kinase: A7A1_3636.
- Crotonoyl-CoA <=> (S)-3-Hydroxybutanoyl-CoA. (S)-3-Hydroxybutanoyl-CoA <=> Crotonoyl-CoA + H2O (R03026, EC 4.2.1.150). Catalysed by short-chain-enoyl-CoA hydratase: A7A1_0710.
- (S)-3-Hydroxybutanoyl-CoA <=> Acetoacetyl-CoA. (S)-3-Hydroxybutanoyl-CoA + NAD+ <=> Acetoacetyl-CoA + NADH + H+ (R01975, EC 1.1.1.35). Catalysed by 3-hydroxyacyl-CoA dehydrogenase: A7A1_2502.
- (S)-3-Hydroxybutanoyl-CoA <=> Acetoacetyl-CoA. (S)-3-Hydroxybutanoyl-CoA + NADP+ <=> Acetoacetyl-CoA + NADPH + H+ (R01976, EC 1.1.1.157). Catalysed by 3-hydroxybutyryl-CoA dehydrogenase: A7A1_3626.
- meso-2,3-Butanediol <=> (S)-Acetoin. meso-2,3-Butanediol + NAD+ <=> (S)-Acetoin + NADH + H+ (R10504, EC 1.1.1.-). Catalysed by (R,R)-butanediol dehydrogenase / meso-butanediol dehydrogenase / diacetyl reductase: A7A1_0014.

The pathway described above: Butanoate metabolism - Bacillus subtilis subsp. subtilis BSP1
KEGG pathway bsl00650
Class: Metabolism > Carbohydrate metabolism
